AGORA2 Pantoea agglomerans 299R: Reactions with no subsystem
Organism: Pantoea agglomerans 299R
1 reaction.

1. bio1
   0.0079397 10-Formyltetrahydrofolate + 0.0079397 2-Demethylmenaquinone 8 + 0.0079397 5-Methyltetrahydrofolate + 0.0079397 acyl carrier protein + 0.0018061 Peptidoglycan polymer (n subunits) + 0.0079397 Adenosylcobalamin + 0.26756 L-alanine + 0.0079397 S-Adenosyl-L-methionine + 0.1934 L-arginine + 0.14833 L-asparagine + 0.14833 L-aspartate + 41.2914 ATP + 0.0079397 calcium(2+) + 0.0079397 Chloride + 0.0085871 cardiolipin (tetraoctadecanoyl, n-C18:0) + 0.0085871 cardiolipin (14-methyl-hexadecanoyl, anteiso-C17) + 0.0085871 cardiolipin (15-methyl-hexadecanoyl, iso-C17) + 0.0079397 CoA + 0.0079397 Co2+ + 0.025039 core oligosaccharide lipid A + 0.026124 CTP + 0.0079397 Cu2+ + 0.056954 L-cysteine + 0.012281 dATP + 0.014592 dCTP + 0.014592 dGTP + DNA replication + 0.02504 dTDP-L-rhamnose + 0.012281 dTTP + 0.0079397 FAD + 0.0079397 Fe2+ + 0.0079397 Fe3+ + 0.261 L-glutamine + 0.261 L-glutamate + 0.40933 Glycine + 0.0079397 Reduced glutathione + 0.042403 GTP + 41.257 H+ + 0.081948 L-histidine + 0.27043 L-isoleucine + 0.0079397 potassium + 0.02504 KDO(2)-lipid IV(A) with laurate + 0.34746 L-leucine + 0.3237 L-lysine + 0.1135 L-methionine + 0.0079397 magnesium + 0.0079397 Mn2+ + 0.0079397 Menaquinone 8 + 0.0079397 NAD+ + 0.0079397 NADP+ + 0.0085871 phosphatidylethanolamine (dioctadecanoyl, n-C18:0) + 0.0085871 Phosphatidylethanolamine (14-methyl-hexadecanoyl, anteiso-C17) + 0.0085871 Phosphatidylethanolamine (15-methyl-hexadecanoyl, iso-C17) + 0.0085871 Phosphatidylglycerol (dioctadecanoyl, n-C18:0) + 0.0085871 Phosphatidylglycerol (14-methyl-hexadecanoyl, anteiso-C17) + 0.0085871 Phosphatidylglycerol (15-methyl-hexadecanoyl, iso-C17) + 0.17619 L-phenylalanine + 0.0079397 Protoheme + 0.16103 L-proline + Protein biosynthesis + 0.0079397 Putrescine + 0.0079397 Pyridoxal 5-phosphate + 0.0079397 Ubiquinone-8 + 0.0079397 Riboflavin + RNA transcription + 0.21675 L-serine + 0.0079397 Siroheme + 0.0079397 sulfate + 0.0079397 Spermidine + 0.0079397 5,6,7,8-Tetrahydrofolate + 0.0079397 Thiamine diphosphate + 0.18684 L-threonine + 0.054496 L-tryptophan + 0.11104 L-tyrosine + 0.0018061 Undecaprenyl diphosphate + 0.028225 UTP + 0.30772 L-valine + 0.0079397 Zinc -> 0.0072242 Peptidoglycan polymer (n-1 subunits) + 41.257 ADP + 0.0079397 apoprotein + Produced biomass + 0.0079397 Cobinamide + 0.0079397 5,6-Dimethylbenzimidazole + 45.354 H2O + 41.2491 phosphate + 0.18489 Diphosphate  (cytoplasm)